One subsystem of SRR9206479.asm1 (Gibbons-Lab/2021_microbiome_course_data), a genome-scale metabolic model of an organism or community that the file does not name: 8 reactions and 5 genes.
The model file names no subsystems; reactions are grouped by the subsystem or pathway that their identifiers have in BiGG, VMH, KEGG or MetaCyc, so a group may be only a fragment of its pathway.

1. Murein polymerizing transglycosylase
   2 Undecaprenyl-diphospho-N-acetylmuramoyl-(N-acetylglucosamine)-L-ala-D-glu-meso-2,6-diaminopimeloyl-D-ala-D-ala [cytosol] → 2 H+ [cytosol] + Two linked disacharide pentapeptide murein units (uncrosslinked, middle of chain) [periplasm] + 2 Undecaprenyl diphosphate [cytosol]
   Genes: k141_39_22 or k141_3_181 or k141_45_414 or (k141_39_22 and k141_3_181) or (k141_3_181 and k141_45_414)

2. Murein crosslinking transpeptidase 1A:(A2pm->D-ala) (periplasm)
   Two linked disacharide pentapeptide murein units (uncrosslinked, middle of chain) → D-Alanine + Two disacharide linked murein units, pentapeptide crosslinked tetrapeptide (A2pm->D-ala) (middle of chain)  (periplasm)
   Genes: k141_3_182 or k141_43_81 or k141_45_414 or (k141_43_81 and k141_45_414)

3. Murein L,D-carboxypeptidase (murein5px4p) (periplasm), EC 3.4.17.13
   H2O + Two disacharide linked murein units, pentapeptide crosslinked tetrapeptide (A2pm->D-ala) (middle of chain) → D-Alanyl-D-alanine + Two disacharide linked murein units, tripeptide crosslinked tetrapeptide (A2pm->D-ala) (middle of chain)  (periplasm)

4. Murein crosslinking transpeptidase 1B:(A2pm->A2pm) (periplasm)
   Two linked disacharide pentapeptide murein units (uncrosslinked, middle of chain) → D-Alanyl-D-alanine + Two disacharide linked murein units, pentapeptide corsslinked tripeptide (A2pm->A2pm) (middle of chain)  (periplasm)
   Genes: k141_3_182 or k141_43_81 or k141_45_414

5. Murein L,D-carboxypeptidase (murein5px3p) (periplasm), EC 3.4.17.13
   H2O + Two disacharide linked murein units, pentapeptide corsslinked tripeptide (A2pm->A2pm) (middle of chain) → D-Alanyl-D-alanine + Two disacharide linked murein units, tripeptide crosslinked tripeptide (A2pm->A2pm) (middle of chain)  (periplasm)

6. Murein polymerizing transglycosylase 2 (three linked units)
   Two linked disacharide pentapeptide murein units (uncrosslinked, middle of chain) [periplasm] + Undecaprenyl-diphospho-N-acetylmuramoyl-(N-acetylglucosamine)-L-ala-D-glu-meso-2,6-diaminopimeloyl-D-ala-D-ala [cytosol] → H+ [cytosol] + Three linked disacharide pentapeptide murein units (uncrosslinked, middle of chain) [periplasm] + Undecaprenyl diphosphate [cytosol]
   Genes: k141_39_22 or k141_3_181 or k141_45_414 or (k141_39_22 and k141_3_181) or (k141_3_181 and k141_45_414)

7. Murein crosslinking transpeptidase 1A:(A2pm->D-ala) (periplasm)
   Three linked disacharide pentapeptide murein units (uncrosslinked, middle of chain) → 2 D-Alanine + Three disacharide linked murein units (pentapeptide crosslinked tetrapeptide (A2pm->D-ala) tetrapeptide corsslinked tetrapeptide (A2pm->D-ala)) (middle of chain)  (periplasm)
   Genes: k141_3_182 or k141_43_81 or k141_45_414 or (k141_43_81 and k141_45_414)

8. Murein D,D-carboxypeptidase (murein5px4px4p) (periplasm), EC 3.4.16.4
   H2O + Three disacharide linked murein units (pentapeptide crosslinked tetrapeptide (A2pm->D-ala) tetrapeptide corsslinked tetrapeptide (A2pm->D-ala)) (middle of chain) → D-Alanine + Three disacharide linked murein units (tetrapeptide crosslinked tetrapeptide (A2pm->D-ala) & tetrapeptide corsslinked tetrapeptide (A2pm->D-ala)) (middle of chain)  (periplasm)

Subsystem: Murein Biosynthesis